Microbacterium_sp__Leaf320_SEED_model (roschlec/phdproject): Ascorbate and aldarate metabolism
Organism: Microbacterium sp. Leaf320
6 reactions and 6 genes.
The model file names no subsystems; reactions are grouped by the subsystem or pathway that their identifiers have in BiGG, VMH, KEGG or MetaCyc, so a group may be only a fragment of its pathway.

reaction | equation | compartment | EC | gene rule | PMID
L gulono 1 4 lactone oxygen 2 oxidoreductase | O2 + L-Gulonolactone → H2O2 + L-xylo-Hexulonolactone | cytosol_0 | 1.1.3.8 | fig|1736334.4.peg.271 | -
rxn00449 | L-Ascorbate + H+ ⇌ L-xylo-Hexulonolactone | cytosol_0 | 1.1.3.8 | fig|1736334.4.peg.271 | -
galactarate hydro lyase 5 dehydro 4 deoxy D glucarate forming | D-Mucic acid → H2O + 5-Dehydro-4-deoxy-D-glucarate | cytosol_0 | 4.2.1.42 | fig|1736334.4.peg.403 | -
5-Dehydro-4-deoxy-D-glucarate hydro-lyase (decarboxylating) | H+ + 5-Dehydro-4-deoxy-D-glucarate → H2O + CO2 + 2,5-Dioxopentanoate | cytosol_0 | 4.2.1.41 | fig|1736334.4.peg.1233 or fig|1736334.4.peg.2846 | -
D-glucarate hydro-lyase | D-Glucarate → H2O + 2-Dehydro-3-deoxy-D-glucarate | cytosol_0 | 4.2.1.40 | fig|1736334.4.peg.1241 or fig|1736334.4.peg.1231 | -
D-Glucarate hydro-lyase | D-Glucarate → H2O + 5-Dehydro-4-deoxy-D-glucarate | cytosol_0 | 4.2.1.40 | fig|1736334.4.peg.1231 or fig|1736334.4.peg.1241 | -